lysine synthesis in Arabidopsis thaliana
Subsystem of Model Exported from COBRA Toolbox (emilpaulitz/PCM), a genome-scale metabolic model of Arabidopsis thaliana. It holds 3 reactions and 5 genes.

- Pyruvate + Aspartate 4-semialdehyde -> H2O, water + H+, proton + (2S,4S)-4-Hydroxy-2,3,4,5-tetrahydrodipicolinate in the chloroplast. Tetrahydrodipicolinate synthase (EC 4.3.3.7), no gene assigned.
- H2O, water + Glutamate + H+, proton + 2,3,4,5-Tetrahydrodipicolinate -> alpha-Ketoglutarate, 2-Oxoglutarate + Diaminopimelate in the chloroplast. DAP aminotransferase (EC 2.6.1.83), encoded by KIW84_015757 or KIW84_072703 or lcl_JAMSHJ010000007.1_prot_KAI5386255.1_3851.
- H+, proton + meso-Diaminopimelate -> CO2, carbon dioxide + Lysine in the chloroplast. DAP decarboxylase (EC 4.1.1.20), encoded by KIW84_024451 or lcl_JAMSHJ010000002.1_prot_KAI5438725.1_6220.

Genes: KIW84_015757, KIW84_072703, lcl_JAMSHJ010000007.1_prot_KAI5386255.1_3851, KIW84_024451, lcl_JAMSHJ010000002.1_prot_KAI5438725.1_6220